salicin biosynthesis in an organism or community that the file does not name
Subsystem of Leptolyngbya_sp.O-77 (paromita98/RECONSTRUCTION-OF-GENOME-SCALE-METABOLIC-MODEL), a genome-scale metabolic model of an organism or community that the file does not name. It holds 8 reactions and 9 genes.

reaction | equation | compartment | EC | gene rule | PMID
4-hydroxybenzaldehyde:NAD+ oxidoreductase | H2O + NAD + p-Hydroxybenzaldehyde <=> 2 H+ + NADH + 4-Hydroxybenzoate | cytosol | 1.2.1.28 | NZ_AP017367_1_2937647_2939080 or NZ_AP017367_1_3377048_3378463 or NZ_AP017367_1_3406046_3404757 or NZ_AP017367_1_834829_833447 | -
Benzaldehyde:NAD+ oxidoreductase | H2O + NAD + Benzaldehyde <=> 2 H+ + NADH + Benzoate | cytosol | 1.2.1.29 | NZ_AP017367_1_1610198_1608768 or NZ_AP017367_1_2937647_2939080 or NZ_AP017367_1_3377045_3378466 or NZ_AP017367_1_3406301_3404772 or NZ_AP017367_1_834844_833453 | -
Phenylethylalcohol:NAD+ oxidoreductase | NAD + 2-phenylethanol <=> H+ + NADH + alpha-Tolualdehyde | cytosol | 1.1.1.1 | NZ_AP017367_1_4647411_4644808 | -
4-Hydroxyphenylethanol:NAD+ oxidoreductase | NAD + Tyrosol <=> H+ + NADH + 4-Hydroxyphenylacetaldehyde | cytosol | 1.1.1.1 | NZ_AP017367_1_4647411_4644808 | -
p-Methylbenzaldehyde:NADP+ oxidoreductase | H2O + NADP + p-Tolualdehyde <=> 2 H+ + NADPH + Toluate | cytosol | 1.2.1.28 | NZ_AP017367_1_2937647_2939080 or NZ_AP017367_1_3377048_3378463 or NZ_AP017367_1_3406046_3404757 | -
rxn03934 | H2O + NADP + o-Tolualdehyde <=> 2 H+ + NADPH + o-Toluate | cytosol | 1.2.1.28 | NZ_AP017367_1_2937647_2939080 or NZ_AP017367_1_3377048_3378463 or NZ_AP017367_1_3406046_3404757 | -
rxn03935 | H2O + NADP + m-Tolualdehyde <=> 2 H+ + NADPH + m-toluate | cytosol | 1.2.1.28 | NZ_AP017367_1_2937647_2939080 or NZ_AP017367_1_3377048_3378463 or NZ_AP017367_1_3406046_3404757 | -
3-hydroxybenzaldehyde:NAD+ oxidoreductase | H2O + NAD + 3-Hydroxybenzaldehyde <=> 2 H+ + NADH + 3-Hydroxybenzoate | cytosol | 1.2.1.28 | NZ_AP017367_1_2937647_2939080 or NZ_AP017367_1_3377048_3378463 or NZ_AP017367_1_3406046_3404757 or NZ_AP017367_1_834829_833447 | -